"Arginine biosynthesis" in an organism or community that the file does not name
Subsystem of iPfu, Genome-scale metabolic model of Pyrococcus furiosus Strain DSM 3638 (zhanglab/GEM-iPfu), a genome-scale metabolic model of an organism or community that the file does not name. It holds 6 reactions and 7 genes.

1. urea-1-carboxylate amidohydrolase (R00005), EC 3.5.1.54
   H2O + Urea-1-carboxylate <-> 2 CO2 + 2 Ammonia  (cytosol)
   Genes: PF1274 and PF1273

2. LysW:L-glutamate ligase (ArgX) (R10929), EC 6.3.2.-
   ATP + L-Glutamic acid (Glu-L) + alpha-Aminoadipate carrier protein LysW <-> ADP + Phosphate + LysW-L-glutamate  (cytosol)
   Genes: PF1682
   Evidence: PMID 27566549, 19620981

3. ATP:LysW-L-glutamate 5-phosphotransferase (ArgB) (R10930), EC 2.7.2.-
   ATP + LysW-L-glutamate <-> ADP + LysW-L-glutamyl 5-phosphate  (cytosol)
   Genes: PF1684
   Evidence: PMID 27566549

4. LysW-L-glutamate-5-semialdehyde:NADP+ 5-oxidoreductase (ArgC) (R10931), EC 1.2.1.-
   NADPH + Proton (H+) + LysW-L-glutamyl 5-phosphate <-> NADP + Phosphate + LysW-L-glutamate 5-semialdehyde  (cytosol)
   Genes: PF1683
   Evidence: PMID 27566549

5. LysW-L-ornithine:2-oxoglutarate 5-aminotransferase (ArgD) (R10932), EC 2.6.1.-
   L-Glutamic acid (Glu-L) + LysW-L-glutamate 5-semialdehyde <-> 2-Oxoglutarate (Akg) + LysW-L-ornithine  (cytosol)
   Genes: PF1685
   Evidence: PMID 27566549

6. LysW-L-ornithine carboxypeptidase (ArgE) (R10933)
   H2O + LysW-L-ornithine <-> L-Ornithine (Orn) + alpha-Aminoadipate carrier protein LysW  (cytosol)
   Genes: PF1686
   Evidence: PMID 27566549

Genes: PF1274, PF1273, PF1682, PF1684, PF1683, PF1685, PF1686